Methane metabolism in Bacteroides eggerthii
Subsystem of 28111.0 (lanl/friendlyNets), a genome-scale metabolic model of Bacteroides eggerthii. It holds 4 reactions and 4 genes.
The model file names no subsystems; reactions are grouped by the subsystem or pathway that their identifiers have in BiGG, VMH, KEGG or MetaCyc, so a group may be only a fragment of its pathway.

- Formaldehyde + GSH <=> S-(Hydroxymethyl)glutathione in the cytosol. S-(hydroxymethyl)glutathione synthase (EC 4.4.1.22), no gene assigned.
- D-fructose-6-phosphate + ATP => D-fructose-1,6-bisphosphate + ADP + H+ in the cytosol. ATP:D-fructose-6-phosphate 1-phosphotransferase (EC 2.7.1.11), encoded by QRQ49141.1 or QRQ49838.1.
- H2O + D-fructose-1,6-bisphosphate => Phosphate + D-fructose-6-phosphate in the cytosol. D-Fructose-1,6-bisphosphate 1-phosphohydrolase (EC 3.1.3.11), encoded by QRQ50396.1.
- D-fructose-1,6-bisphosphate <=> Glycerone-phosphate + Glyceraldehyde3-phosphate in the cytosol. D-fructose-1,6-bisphosphate D-glyceraldehyde-3-phosphate-lyase (glycerone-phosphate-forming) (EC 4.1.2.13), encoded by QRQ48126.1.

Genes: QRQ49141.1, QRQ49838.1, QRQ50396.1, QRQ48126.1